Pathway: RNA degradation - Levilactobacillus brevis KB290
KEGG pathway lbk03018
Organism: Levilactobacillus brevis KB290 (Prokaryotes > Bacteria > Bacilli > Levilactobacillus)
Derived from the reference map by orthology, which does not show that the pathway is active here.
Only part of this genome's gene assignments is listed here.
Class: Genetic Information Processing > Folding, sorting and degradation

## Genes
* LVISKB_0674: Enolase [K01689; EC 4.2.1.11]
* LVISKB_1270: Chaperone protein DnaK [K04043]
* LVISKB_0631: 60 kDa chaperonin [K04077; EC 5.6.1.7]
* LVISKB_0679: Ribonuclease R 1 [K12573; EC 3.1.13.1]
